One subsystem of SRR9274592.asm1 (Gibbons-Lab/2021_microbiome_course_data), a genome-scale metabolic model of an organism or community that the file does not name: 29 reactions and 2 genes.
The model file names no subsystems; reactions are grouped by the subsystem or pathway that their identifiers have in BiGG, VMH, KEGG or MetaCyc, so a group may be only a fragment of its pathway.

reaction | equation | compartment | EC | gene rule | PMID
MNXR19104 | Chsterol c + NAD+ => Cholest-4-en-3-one + H+ + NADH | cytosol | - | k141_19_4 | -
MNXR19061 | Cholest-4-en-3-one + NADH + O2 => H+ + H2O + 26-Hydroxycholest-4-en-3-one + NAD+ | cytosol | - | - | -
CYP2 | 26-Hydroxycholest-4-en-3-one + NAD+ => H+ + NADH + 26-Oxocholest-4-en-3-one | cytosol | - | - | -
CYP3 | H+ + NADH + O2 + 26-Oxocholest-4-en-3-one => 26-Carboxycholest-4-en-3-one + H2O + NAD+ | cytosol | - | - | -
MNXR86378 | ATP + 26-Carboxycholest-4-en-3-one + CoA + 3 H+ => ADP + CoA-cholest-4-en-3-one C8 side chain + Phosphate | cytosol | - | - | -
MNXR87732 | CoA-cholest-4-en-3-one C8 side chain + FAD => CoA-24-ene-cholest-4-en-3-one C8 side chain + FADH2 | cytosol | - | - | -
ECHA191 | CoA-24-ene-cholest-4-en-3-one C8 side chain + H2O <=> CoA-24-hydroxy-cholest-4-en-3-one C8 side chain | cytosol | - | - | -
FADB2 | CoA-24-hydroxy-cholest-4-en-3-one C8 side chain + NAD+ => H+ + NADH + CoA-24-one-cholest-4-en-3-one C8 side chain | cytosol | - | - | -
MNXR76950 | CoA + CoA-24-one-cholest-4-en-3-one C8 side chain => CoA-cholest-4-en-3-one C5 side chain + Propanoyl-CoA | cytosol | - | - | -
MNXR87732 | CoA-cholest-4-en-3-one C5 side chain + FAD => CoA-22-ene-cholest-4-en-3-one C5 side chain + FADH2 | cytosol | - | - | -
ECHA192 | CoA-22-ene-cholest-4-en-3-one C5 side chain + H2O <=> CoA-22-hydroxy-cholest-4-en-3-one C5 side chain | cytosol | - | - | -
FADB3 | CoA-22-hydroxy-cholest-4-en-3-one C5 side chain + NAD+ => H+ + NADH + CoA-22-one-cholest-4-en-3-one C5 side chain | cytosol | - | - | -
MNXR22325 | CoA + CoA-22-one-cholest-4-en-3-one C5 side chain => Acetyl-CoA + CoA-cholest-4-en-3-one C3 side chain | cytosol | - | - | -
MNXR87738 | CoA-cholest-4-en-3-one C3 side chain + FAD + H+ => CoA-20-ene-cholest-4-en-3-one C5 side chain + FADH2 | cytosol | - | - | -
ECHA193 | CoA-20-ene-cholest-4-en-3-one C5 side chain + H2O <=> CoA-20-hydroxy-cholest-4-en-3-one C5 side chain | cytosol | - | - | -
MNXR76960 | CoA-20-hydroxy-cholest-4-en-3-one C5 side chain => Androst-4-ene-3,17-dione + 4 H+ + Propanoyl-CoA | cytosol | - | - | -
MNXR85993 | Androst-4-ene-3,17-dione + NAD+ => Androsta-1,4-diene-3,17-dione + H+ + NADH | cytosol | - | - | -
R09860 | Androsta-1,4-diene-3,17-dione + H+ + NADH + O2 => 9alpha-Hydroxyandrosta-1,4-diene-3,17-dione + H2O + NAD+ | cytosol | - | - | -
MNXR19078 | 9alpha-Hydroxyandrosta-1,4-diene-3,17-dione => Secophenol | cytosol | - | - | -
MNXR75761 | Secophenol + Reduced FMN + O2 => 3,4-Dihydroxy-9,10-secoandrosta-1,3,5(10)-triene-9,17-dione + FMN C17H19N4O9P + H2O | cytosol | - | - | -
R04597 | 3,4-Dihydroxy-9,10-secoandrosta-1,3,5(10)-triene-9,17-dione + O2 => 9,10-disecoandrosta-1(10),2-dien-4-oate | cytosol | - | - | -
MNXR76953 | 9,10-disecoandrosta-1(10),2-dien-4-oate + H2O => (2Z,4Z)-2-Hydroxyhexa-2,4-dienoic acid + 3-[(3aS,4S,7aS)-7a-Methyl-1,5-dioxo-octahydro-1H-inden-4-yl]propanoic acid | cytosol | - | - | -
R09960 | H2O + (2Z,4Z)-2-Hydroxyhexa-2,4-dienoic acid => 4-Hydroxy-2-oxohexanoic acid + H+ | cytosol | - | - | -
MNXR22341 | ATP + CoA + 3 H+ + 3-[(3aS,4S,7aS)-7a-Methyl-1,5-dioxo-octahydro-1H-inden-4-yl]propanoic acid => AMP + 3-[(3aS,4S,7aS)-7a-Methyl-1,5-dioxo-octahydro-1H-inden-4-yl]propanoyl-CoA; + Diphosphate | cytosol | - | k141_143_18 | -
HIPB | H+ + 3-[(3aS,4S,7aS)-7a-Methyl-1,5-dioxo-octahydro-1H-inden-4-yl]propanoyl-CoA; + NADH => 5-hydroxy-3-[(3aS,4S,5R,7aS)-7a-methyl-1,5-dioxo-octahydro-1H-inden-4-yl]propanoyl-CoA + NAD+ | cytosol | - | - | -
MNXR87739 | 5-hydroxy-3-[(3aS,4S,5R,7aS)-7a-methyl-1,5-dioxo-octahydro-1H-inden-4-yl]propanoyl-CoA + FAD => FADH2 + (2E)-3-[(3aS,4S,5R,7aS)-5-hydroxy-7a-methyl-1-oxo-octahydro-1H-inden-4-yl]prop-2-enoyl-CoA | cytosol | - | - | -
MNXR84970 | H2O + (2E)-3-[(3aS,4S,5R,7aS)-5-hydroxy-7a-methyl-1-oxo-octahydro-1H-inden-4-yl]prop-2-enoyl-CoA => 3-[(3aS,4S,5R,7aS)-5-hydroxy-7a-methyl-1-oxo-octahydro-1H-inden-4-yl]-3-hydroxypropanoyl-CoA | cytosol | - | - | -
MNXR22345 | 3-[(3aS,4S,5R,7aS)-5-hydroxy-7a-methyl-1-oxo-octahydro-1H-inden-4-yl]-3-hydroxypropanoyl-CoA + NAD+ => H+ + 3-[(3aS,4S,5R,7aS)-5-hydroxy-7a-methyl-1-oxo-octahydro-1H-inden-4-yl]-3-oxopropanoyl-CoA + NADH | cytosol | - | - | -
HIAA | H2O + 3-[(3aS,4S,5R,7aS)-5-hydroxy-7a-methyl-1-oxo-octahydro-1H-inden-4-yl]-3-oxopropanoyl-CoA => Acetyl-CoA + 3-[(3aS,4S,5R,7aS)-5-hydroxy-7a-methyl-1-oxo-octahydro-1H-indene-4-carboxylate | cytosol | - | - | -

Subsystem: Cholesterol degradation